blankName (saracardoso/Metabolic_Models): Xenobiotics metabolism
Organism: Homo sapiens
122 reactions and 98 genes.

- benzo[a]pyrene + H+ + NADPH + O2 => benzo[a]pyrene-9,10-oxide + H2O + NADP+ in the cytosol. MAR06992 (EC 1.14.14.1), encoded by CYP3A43 or CYP3A5 or CYP2C18 or CYP1B1 or CYP2C9 or CYP2C8 or CYP1A1 or CYP3A4 or CYP3A7 or CYP2C19 or CYP3A7-CYP3A51P.
- benzo[a]pyrene-9,10-oxide => 9-hydroxybenzo[a]pyrene in the cytosol. MAR06997, no gene assigned.
- 9-hydroxybenzo[a]pyrene + H+ + NADPH + O2 => 9-hydroxybenzo[a]pyrene-4,5-oxide + H2O + NADP+ in the cytosol. MAR07000 (EC 1.14.14.1), encoded by CYP3A43 or CYP3A5 or CYP2C18 or CYP1B1 or CYP2C9 or CYP2C8 or CYP1A1 or CYP3A4 or CYP3A7 or CYP2C19 or CYP3A7-CYP3A51P.
- benzo[a]pyrene + H+ + NADPH + O2 => benzo[a]pyrene-7,8-oxide + H2O + NADP+ in the cytosol. MAR06993 (EC 1.14.14.1), encoded by CYP3A43 or CYP3A5 or CYP2C18 or CYP1B1 or CYP2C9 or CYP2C8 or CYP1A1 or CYP3A4 or CYP3A7 or CYP2C19 or CYP3A7-CYP3A51P.
- benzo[a]pyrene-7,8-oxide + H2O <=> benzo[a]pyrene-7,8-diol in the cytosol. MAR06996 (EC 3.3.2.9), encoded by EPHX1.
- benzo[a]pyrene-7,8-diol + GSH + H+ => 7,8-dihydro-7-hydroxy-8-S-glutathionyl-benzo[a]pyrene + H2O in the cytosol. MAR06998 (EC 2.5.1.18), encoded by MGST1 or GSTO2 or GSTP1 or MGST2 or GSTT2 or GSTM1 or GSTM5 or GSTM3 or MGST3 or GSTO1 or GSTM4 or GSTA4 or GSTA3 or GSTA5 or GSTK1 or GSTM2 or GSTA1 or GSTA2.
- benzo[a]pyrene-7,8-diol + H+ + NADPH + O2 => benzo[a]pyrene-7,8-dihydrodiol-9,10-oxide + H2O + NADP+ in the cytosol. MAR06999 (EC 1.14.14.1), encoded by CYP3A43 or CYP3A5 or CYP2C18 or CYP1B1 or CYP2C9 or CYP2C8 or CYP1A1 or CYP3A4 or CYP3A7 or CYP2C19 or CYP3A7-CYP3A51P.
- benzo[a]pyrene + H+ + NADPH + O2 => benzo[a]pyrene-4,5-oxide + H2O + NADP+ in the cytosol. MAR06994 (EC 1.14.14.1), encoded by CYP3A43 or CYP3A5 or CYP2C18 or CYP1B1 or CYP2C9 or CYP2C8 or CYP1A1 or CYP3A4 or CYP3A7 or CYP2C19 or CYP3A7-CYP3A51P.
- 4,5-dihydro-4-hydroxy-5-S-glutathionyl-benzo[a]pyrene <=> benzo[a]pyrene-4,5-oxide + GSH + H+ in the cytosol. MAR06995 (EC 2.5.1.18), encoded by MGST1 or GSTO2 or GSTP1 or MGST2 or GSTT2 or GSTM1 or GSTM5 or GSTM3 or MGST3 or GSTO1 or GSTM4 or GSTA4 or GSTA3 or GSTA5 or GSTK1 or GSTM2 or GSTA1 or GSTA2.
- (1R,2S)-naphthalene 1,2-oxide + GSH => (1R)-hydroxy-(2R)-glutathionyl-1,2-dihydronaphthalene + H+ in the cytosol. MAR07003 (EC 2.5.1.18), encoded by MGST1 or GSTO2 or GSTP1 or MGST2 or GSTT2 or GSTM1 or GSTM5 or GSTM3 or MGST3 or GSTO1 or GSTM4 or GSTA4 or GSTA3 or GSTA5 or GSTK1 or GSTM2 or GSTA1 or GSTA2.
- (1S,2R)-naphthalene 1,2-oxide + GSH => (1S)-hydroxy-(2S)-glutathionyl-1,2-dihydronaphthalene + H+ in the cytosol. MAR07013 (EC 2.5.1.18), encoded by MGST1 or GSTO2 or GSTP1 or MGST2 or GSTT2 or GSTM1 or GSTM5 or GSTM3 or MGST3 or GSTO1 or GSTM4 or GSTA4 or GSTA3 or GSTA5 or GSTK1 or GSTM2 or GSTA1 or GSTA2.
- aflatoxin B1-exo-8,9-epoxide + GSH + H+ => aflatoxin B1-exo-8,9-epoxide-GSH in the cytosol. MAR07022 (EC 2.5.1.18), encoded by MGST1 or GSTO2 or GSTP1 or MGST2 or GSTT2 or GSTM1 or GSTM5 or GSTM3 or MGST3 or GSTO1 or GSTM4 or GSTA4 or GSTA3 or GSTA5 or GSTK1 or GSTM2 or GSTA1 or GSTA2.
- GSH + trichloroethene => hydrochloride + S-(1,2-dichlorovinyl)glutathione in the cytosol. MAR07029 (EC 2.5.1.18), encoded by MGST1 or GSTO2 or GSTP1 or MGST2 or GSTT2 or GSTM1 or GSTM5 or GSTM3 or MGST3 or GSTO1 or GSTM4 or GSTA4 or GSTA3 or GSTA5 or GSTK1 or GSTM2 or GSTA1 or GSTA2.
- bromobenzene-3,4-oxide + GSH + H+ => 3,4-dihydro-3-hydroxy-4-S-glutathionyl bromobenzene in the cytosol. MAR07041 (EC 2.5.1.18), encoded by MGST1 or GSTO2 or GSTP1 or MGST2 or GSTT2 or GSTM1 or GSTM5 or GSTM3 or MGST3 or GSTO1 or GSTM4 or GSTA4 or GSTA3 or GSTA5 or GSTK1 or GSTM2 or GSTA1 or GSTA2.
- bromobenzene-2,3-oxide + GSH + H+ => 2,3-dihydro-2-S-glutathionyl-3-hydroxy bromobenzene in the cytosol. MAR07050 (EC 2.5.1.18), encoded by MGST1 or GSTO2 or GSTP1 or MGST2 or GSTT2 or GSTM1 or GSTM5 or GSTM3 or MGST3 or GSTO1 or GSTM4 or GSTA4 or GSTA3 or GSTA5 or GSTK1 or GSTM2 or GSTA1 or GSTA2.
- 1-nitronaphthalene-5,6-oxide + GSH + H+ => 1-nitro-5-hydroxy-6-glutathionyl-5,6-dihydronaphthalene in the cytosol. MAR07079 (EC 2.5.1.18), encoded by MGST1 or GSTO2 or GSTP1 or MGST2 or GSTT2 or GSTM1 or GSTM5 or GSTM3 or MGST3 or GSTO1 or GSTM4 or GSTA4 or GSTA3 or GSTA5 or GSTK1 or GSTM2 or GSTA1 or GSTA2.
- 1-nitronaphthalene-5,6-oxide + GSH + H+ => 1-nitro-5-glutathionyl-6-hydroxy-5,6-dihydronaphthalene in the cytosol. MAR07080 (EC 2.5.1.18), encoded by MGST1 or GSTO2 or GSTP1 or MGST2 or GSTT2 or GSTM1 or GSTM5 or GSTM3 or MGST3 or GSTO1 or GSTM4 or GSTA4 or GSTA3 or GSTA5 or GSTK1 or GSTM2 or GSTA1 or GSTA2.
- 1-nitronaphthalene-7,8-oxide + GSH + H+ => 1-nitro-7-hydroxy-8-glutathionyl-7,8-dihydronaphthalene in the cytosol. MAR07083 (EC 2.5.1.18), encoded by MGST1 or GSTO2 or GSTP1 or MGST2 or GSTT2 or GSTM1 or GSTM5 or GSTM3 or MGST3 or GSTO1 or GSTM4 or GSTA4 or GSTA3 or GSTA5 or GSTK1 or GSTM2 or GSTA1 or GSTA2.
- 1-nitronaphthalene-7,8-oxide + GSH + H+ => 1-nitro-7-glutathionyl-8-hydroxy-7,8-dihydronaphthalene in the cytosol. MAR07084 (EC 2.5.1.18), encoded by MGST1 or GSTO2 or GSTP1 or MGST2 or GSTT2 or GSTM1 or GSTM5 or GSTM3 or MGST3 or GSTO1 or GSTM4 or GSTA4 or GSTA3 or GSTA5 or GSTK1 or GSTM2 or GSTA1 or GSTA2.
- 2,2-dichloroacetaldehyde + GSH + H+ => S-(2,2-dichloro-1-hydroxy)ethyl glutathione in the cytosol. MAR07089 (EC 2.5.1.18), encoded by MGST1 or GSTO2 or GSTP1 or MGST2 or GSTT2 or GSTM1 or GSTM5 or GSTM3 or MGST3 or GSTO1 or GSTM4 or GSTA4 or GSTA3 or GSTA5 or GSTK1 or GSTM2 or GSTA1 or GSTA2.
- 2-bromoacetaldehyde + GSH => 2 H+ + hydrobromic acid + S-(formylmethyl)glutathione in the cytosol. MAR07100 (EC 2.5.1.18), encoded by MGST1 or GSTO2 or GSTP1 or MGST2 or GSTT2 or GSTM1 or GSTM5 or GSTM3 or MGST3 or GSTO1 or GSTM4 or GSTA4 or GSTA3 or GSTA5 or GSTK1 or GSTM2 or GSTA1 or GSTA2.
- 3 H+ + S-(formylmethyl)glutathione => S-(2-hydroxyethyl)glutathione in the cytosol. MAR07106, no gene assigned.
- 1,2-dibromoethane + GSH => glutathione episulfonium ion + 2 H+ + 2 hydrobromic acid in the cytosol. MAR07103, encoded by MGST1 or GSTO2 or GSTP1 or MGST2 or GSTT2 or GSTT2B or GSTM1 or GSTM5 or GSTM3 or MGST3 or GSTO1 or GSTM4 or GSTA4 or GSTA3 or GSTA5 or GSTK1 or GSTM2 or GSTA1 or GSTA2. Closed in the default model.
- glutathione episulfonium ion + H2O => S-(2-hydroxyethyl)glutathione in the cytosol. MAR07104, no gene assigned. Closed in the default model.
- H+ + NADPH + naphthalene + O2 => (1R,2S)-naphthalene 1,2-oxide + H2O + NADP+ in the cytosol. MAR07001 (EC 1.14.14.1), encoded by CYP3A43 or CYP3A5 or CYP2C18 or CYP1B1 or CYP2C9 or CYP2C8 or CYP1A1 or CYP3A4 or CYP3A7 or CYP2C19 or CYP3A7-CYP3A51P. Closed in the default model.
- (1R,2S)-naphthalene 1,2-oxide + H2O => 1,2-dihydronaphthalene-1,2-diol in the cytosol. MAR07004 (EC 3.3.2.9), encoded by EPHX1.
- 1,2-dihydronaphthalene-1,2-diol + NADP+ => H+ + NADPH + naphthalene-1,2-diol in the cytosol. MAR07005 (EC 1.3.1.20), encoded by DHDH or AKR1C2 or AKR1C1 or AKR1C3 or AKR1C4.
- naphthalene-1,2-diol => 1,2-naphthoquinone + 2 H+ in the cytosol. MAR07006, no gene assigned.
- 1,2-dihydronaphthalene-1,2-diol + H+ + NADPH + O2 => 1,2-dihydroxy-3,4-epoxy-1,2,3,4-tetrahydronaphthalene + H2O + NADP+ in the cytosol. MAR07007, no gene assigned.
- (1R,2S)-naphthalene 1,2-oxide => 1-naphthol in the cytosol. MAR07008, no gene assigned.
- 1-naphthol + H+ + NADPH + O2 => 1,4-dihydroxynaphthalene + H2O + NADP+ in the cytosol. MAR07009, no gene assigned.
- 1,4-dihydroxynaphthalene => 1,4-naphthoquinone + 2 H+ in the cytosol. MAR07010, no gene assigned.
- (1R,2S)-naphthalene 1,2-oxide => 2-naphthol in the cytosol. MAR07011, no gene assigned. Closed in the default model.
- 2-naphthol + H+ + NADPH + O2 => H2O + NADP+ + naphthalene-1,2-diol in the cytosol. MAR07012, no gene assigned. Closed in the default model.
- H+ + NADPH + naphthalene + O2 => (1S,2R)-naphthalene 1,2-oxide + H2O + NADP+ in the cytosol. MAR07002 (EC 1.14.14.1), encoded by CYP3A43 or CYP3A5 or CYP2C18 or CYP1B1 or CYP2C9 or CYP2C8 or CYP1A1 or CYP3A4 or CYP3A7 or CYP2C19 or CYP3A7-CYP3A51P.
- (1S,2R)-naphthalene 1,2-oxide + H2O => 1,2-dihydronaphthalene-1,2-diol in the cytosol. MAR07014 (EC 3.3.2.9), encoded by EPHX1. Closed in the default model.
- (1S,2R)-naphthalene 1,2-oxide => 1-naphthol in the cytosol. MAR07015, no gene assigned. Closed in the default model.
- (1S,2R)-naphthalene 1,2-oxide => 2-naphthol in the cytosol. MAR07016, no gene assigned. Closed in the default model.
- aflatoxin B1 + H+ + NADPH + O2 => aflatoxin Q1 + H2O + NADP+ in the cytosol. MAR07017 (EC 1.14.14.1), encoded by CYP3A43 or CYP3A5 or CYP2C18 or CYP1B1 or CYP2C9 or CYP2C8 or CYP1A1 or CYP3A4 or CYP3A7 or CYP2C19.
- aflatoxin B1 + H+ + NADPH + O2 => aflatoxin M1 + H2O + NADP+ in the cytosol. MAR07018 (EC 1.14.14.1), encoded by CYP1A2.
- aflatoxin M1 + H+ + NADPH + O2 <=> aflatoxin M1-8,9-epoxide + H2O + NADP+ in the cytosol. MAR07019 (EC 1.14.14.1), encoded by CYP3A43 or CYP3A5 or CYP2C18 or CYP1B1 or CYP2C9 or CYP2C8 or CYP1A1 or CYP3A4 or CYP3A7 or CYP2C19.
- aflatoxin B1 + H+ + NADPH + O2 => aflatoxin B1-endo-8,9-epoxide + H2O + NADP+ in the cytosol. MAR07020 (EC 1.14.14.1), encoded by CYP1A2.
- aflatoxin B1 + H+ + NADPH + O2 => aflatoxin B1-exo-8,9-epoxide + H2O + NADP+ in the cytosol. MAR07021 (EC 1.14.14.1), encoded by CYP3A43 or CYP3A5 or CYP2C18 or CYP1B1 or CYP2C9 or CYP2C8 or CYP1A1 or CYP3A4 or CYP3A7 or CYP2C19 or CYP3A7-CYP3A51P. Closed in the default model.
- aflatoxin B1-exo-8,9-epoxide + H2O => aflatoxin B1 diol in the cytosol. MAR07023 (EC 3.3.2.9), encoded by EPHX1.
- aflatoxin B1 diol => aflatoxin B1 dialdehyde + H+ in the cytosol. MAR07024, no gene assigned.
- aflatoxin B1 dialdehyde + 2 H+ => 1,2,3,4-tetrahydro-alpha,7-dihydroxy-beta-(hydroxymethyl)-9-methoxy-3,4-dioxocyclopenta[c][1]benzopyran-6-propanal in the cytosol. MAR07025 (EC 1.1.1.11), encoded by AKR7A2 or AKR7A3.
- 1,2,3,4-tetrahydro-alpha,7-dihydroxy-beta-(hydroxymethyl)-9-methoxy-3,4-dioxocyclopenta[c][1]benzopyran-6-propanal + 3 H+ => 6-[2,3-dihydroxy-1-(hydroxymethyl)propyl]-1,2-dihydro-7-hydroxy-9-methoxy-cyclopenta[c][1]benzopyran-3,4-dione in the cytosol. MAR07026 (EC 1.1.1.11), encoded by AKR7A2 or AKR7A3.
- aflatoxin B1 dialdehyde + 2 H+ => alpha-(1,2-dihydroxyethyl)-1,2,3,4-tetrahydro-7-hydroxy-9-methoxy-3,4-dioxocyclopenta[c][1]benzopyran-6-acetaldehyde in the cytosol. MAR07027 (EC 1.1.1.11), encoded by AKR7A2 or AKR7A3.
- alpha-(1,2-dihydroxyethyl)-1,2,3,4-tetrahydro-7-hydroxy-9-methoxy-3,4-dioxocyclopenta[c][1]benzopyran-6-acetaldehyde + 3 H+ => 6-[2,3-dihydroxy-1-(hydroxymethyl)propyl]-1,2-dihydro-7-hydroxy-9-methoxy-cyclopenta[c][1]benzopyran-3,4-dione in the cytosol. MAR07028 (EC 1.1.1.11), encoded by AKR7A2 or AKR7A3.
- H+ + NADPH + O2 + trichloroethene => H2O + NADP+ + TAG epoxide in the cytosol. MAR07030 (EC 1.14.14.1), encoded by CYP3A43 or CYP3A5 or CYP2C18 or CYP1B1 or CYP2C9 or CYP2C8 or CYP1A1 or CYP3A4 or CYP3A7 or CYP2C19 or CYP3A7-CYP3A51P.
- TAG epoxide => dichloroacetyl chloride in the cytosol. MAR07031, no gene assigned.
- dichloroacetyl chloride + 2 NADPH + O2 => chloride + dichloroacetate + H2O + 2 NADP+ in the cytosol. MAR07032, no gene assigned.
- H+ + NADPH + O2 + trichloroethene => chloral + H2O + NADP+ in the cytosol. MAR07033 (EC 1.14.14.1), encoded by CYP3A43 or CYP3A5 or CYP2C18 or CYP1B1 or CYP2C9 or CYP2C8 or CYP1A1 or CYP3A4 or CYP3A7 or CYP2C19 or CYP3A7-CYP3A51P.
- chloral + H2O => chloral hydrate in the cytosol. MAR07034, no gene assigned.
- chloral hydrate + NAD+ => 2 H+ + NADH + trichloroacetate in the cytosol. MAR07035 (EC 1.2.1.5), encoded by ALDH3B1 or ALDH3A1 or ALDH3B2 or ALDH1A3. Closed in the default model.
- NADPH + trichloroacetate => chloride + dichloroacetate + NADP+ in the cytosol. MAR07037, no gene assigned. Closed in the default model.
- chloral hydrate + H+ + NADH => H2O + NAD+ + trichloroethanol in the cytosol. MAR07038 (EC 1.1.1.1), encoded by ADHFE1 or ADH6 or ADH1A or ADH7 or ADH1B or ADH5 or ADH4 or ADH1C.
- H+ + 2 NADPH + 2 O2 + trichloroethanol => 3 H2O + 2 NADP+ + trichloroacetate in the cytosol. MAR07036 (EC 1.14.14.1), encoded by CYP3A43 or CYP3A5 or CYP2C18 or CYP1B1 or CYP2C9 or CYP2C8 or CYP1A1 or CYP3A4 or CYP3A7 or CYP2C19 or CYP3A7-CYP3A51P. Closed in the default model.
- trichloroethanol + UDP-glucuronate => H+ + trichloroethanol glucuronide + UDP in the cytosol. MAR07039 (EC 2.4.1.17), encoded by UGT2B10 or UGT2A3 or UGT2B28 or UGT3A1 or UGT2B4 or UGT1A6 or UGT3A2 or UGT2B7 or UGT2A1 or UGT2B15 or UGT2B17 or UGT2B11 or UGT1A5 or UGT1A9 or UGT1A1 or UGT1A8 or UGT1A10 or UGT1A3 or UGT1A7 or UGT1A4.
- bromobenzene + H+ + NADPH + O2 => bromobenzene-3,4-oxide + H2O + NADP+ in the cytosol. MAR07040 (EC 1.14.14.1), encoded by CYP3A43 or CYP3A5 or CYP2C18 or CYP1B1 or CYP2C9 or CYP2C8 or CYP1A1 or CYP3A4 or CYP3A7 or CYP2C19 or CYP3A7-CYP3A51P.
- bromobenzene-3,4-oxide + H2O => bromobenzene-3,4-dihydrodiol in the cytosol. MAR07042 (EC 3.3.2.9), encoded by EPHX1. Closed in the default model.
- bromobenzene-3,4-dihydrodiol => 4-bromocatechol + 2 H+ in the cytosol. MAR07047, no gene assigned. Closed in the default model.
- 4-bromocatechol => 4-bromo-3,5-cyclohexadiene-1,2-dione + 2 H+ in the cytosol. MAR07046, no gene assigned.
- bromobenzene-3,4-oxide => 4-bromophenol in the cytosol. MAR07043, no gene assigned.
- 4-bromophenol + H+ + NADPH + O2 => 4-bromophenol-2,3-epoxide + H2O + NADP+ in the cytosol. MAR07044 (EC 1.14.14.1), encoded by CYP2E1.
- 4-bromophenol-2,3-epoxide => 4-bromocatechol in the cytosol. MAR07045, no gene assigned.
- bromobenzene + H+ + NADPH + O2 <=> bromobenzene-2,3-oxide + H2O + NADP+ in the cytosol. MAR07048 (EC 1.14.14.1), encoded by CYP3A43 or CYP3A5 or CYP2C18 or CYP1B1 or CYP2C9 or CYP2C8 or CYP1A1 or CYP3A4 or CYP3A7 or CYP2C19 or CYP3A7-CYP3A51P.
- 2-bromophenol <=> bromobenzene-2,3-oxide in the cytosol. MAR07049, no gene assigned.
- 7,12-dimethylbenz[a]anthracene + H+ + NADPH + O2 => 1a,11b-dihydro-4,9-dimethylbenz[a]anthra[3,4-b]oxirene + H2O + NADP+ in the cytosol. MAR07052 (EC 1.14.14.1), encoded by CYP1B1.
- 1a,11b-dihydro-4,9-dimethylbenz[a]anthra[3,4-b]oxirene + H2O => trans-3,4-dihydro-3,4-dihydroxy-7,12-dimethylbenz[a]anthracene in the cytosol. MAR07055 (EC 3.3.2.9), encoded by EPHX1.
- H+ + NADPH + O2 + trans-3,4-dihydro-3,4-dihydroxy-7,12-dimethylbenz[a]anthracene => (1aalpha,2beta,3alpha,11calpha)-1a,2,3,11c-tetrahydro-6,11-dimethylbenzo[6,7]phenanthro[3,4-b]oxirene-2,3-diol + H2O + NADP+ in the cytosol. MAR07056 (EC 1.14.14.1), encoded by CYP3A43 or CYP3A5 or CYP2C18 or CYP1B1 or CYP2C9 or CYP2C8 or CYP1A1 or CYP3A4 or CYP3A7 or CYP2C19 or CYP3A7-CYP3A51P.
- 7,12-dimethylbenz[a]anthracene + H+ + NADPH + O2 => 7-hydroxymethyl-12-methylbenz[a]anthracene + H2O + NADP+ in the cytosol. MAR07053 (EC 1.14.14.1), encoded by CYP3A43 or CYP3A5 or CYP2C18 or CYP1B1 or CYP2C9 or CYP2C8 or CYP1A1 or CYP3A4 or CYP3A7 or CYP2C19.
- 7-hydroxymethyl-12-methylbenz[a]anthracene + PAPS => 7-hydroxymethyl-12-methylbenz[a]anthracene sulfate + PAP in the cytosol. MAR07057 (EC 2.8.2.14), encoded by SULT2A1.
- 7,12-dimethylbenz[a]anthracene + H+ + NADPH + O2 => 7,12-dimethylbenz[a]anthracene 5,6-oxide + H2O + NADP+ in the cytosol. MAR07054 (EC 1.14.14.1), encoded by CYP3A43 or CYP3A5 or CYP2C18 or CYP1B1 or CYP2C9 or CYP2C8 or CYP1A1 or CYP3A4 or CYP3A7 or CYP2C19 or CYP3A7-CYP3A51P.
- 7,12-dimethylbenz[a]anthracene 5,6-oxide + H2O => trans-5,6-dihydro-5,6-dihydroxy-7,12-dimethylbenz[a]anthracene in the cytosol. MAR07058 (EC 3.3.2.9), encoded by EPHX1.
- 4-(n-nitrosomethylamino)-1-(3-pyridyl)-1-butanone + H+ + NADPH => 4-(methylnitrosamino)-1-(3-pyridyl)-1-butanol + NADP+ in the cytosol. MAR07059 (EC 1.1.1.146, 1.1.1.184, 1.3.1.20), encoded by DHDH or HSD11B1 or AKR1C2 or CBR1 or CBR3 or AKR1C1 or AKR1C3 or AKR1C4.
- 4-(methylnitrosamino)-1-(3-pyridyl)-1-butanol + H+ + NADPH + O2 => 1-(methylnitrosoamino)-4-(3-pyridinyl)-1,4-butanediol + H2O + NADP+ in the cytosol. MAR07063, encoded by CYP2A13.
- 1-(methylnitrosoamino)-4-(3-pyridinyl)-1,4-butanediol => 5-(3-pyridyl)-2-hydroxytetrahydrofuran + N-nitrosomethanamine in the cytosol. MAR07073, no gene assigned.
- 5-(3-pyridyl)-2-hydroxytetrahydrofuran + NADPH + O2 => gamma-hydroxy-3-pyridinebutanoate + H2O + NADP+ in the cytosol. MAR07074, no gene assigned.
- 4-(methylnitrosamino)-1-(3-pyridyl)-1-butanol + H+ + NADPH + O2 => alpha-[3-[(hydroxymethyl)nitrosoamino]propyl]-3-pyridinemethanol + H2O + NADP+ in the cytosol. MAR07064, encoded by CYP2A13. Closed in the default model.
- alpha-[3-[(hydroxymethyl)nitrosoamino]propyl]-3-pyridinemethanol => alpha-[3-(nitrosoamino)propyl]-3-pyridinemethanol + formaldehyde in the cytosol. MAR07077, no gene assigned. Closed in the default model.
- alpha-[3-(nitrosoamino)propyl]-3-pyridinemethanol => 1-(3-pyridinyl)-1,4-butanediol + nitrogen in the cytosol. MAR07075, no gene assigned. Closed in the default model.
- 1-(3-pyridinyl)-1,4-butanediol + NADPH + O2 => gamma-hydroxy-3-pyridinebutanoate + 2 H+ + H2O + NADP+ in the cytosol. MAR07076, no gene assigned. Closed in the default model.
- 4-(methylnitrosamino)-1-(3-pyridyl)-1-butanol + UDP-glucuronate => 4-(methylnitrosamino)-1-(3-pyridyl)-1-butanol glucuronide + UDP in the cytosol. MAR07065 (EC 2.4.1.17), encoded by UGT2B10 or UGT2A3 or UGT2B28 or UGT3A1 or UGT2B4 or UGT1A6 or UGT3A2 or UGT2B7 or UGT2A1 or UGT2B15 or UGT2B17 or UGT2B11 or UGT1A5 or UGT1A9 or UGT1A1 or UGT1A8 or UGT1A10 or UGT1A3 or UGT1A7 or UGT1A4.
- 4-(methylnitrosamino)-1-(3-pyridyl)-1-butanol + UDP-glucuronate => NNAL-N-glucuronide + UDP in the cytosol. MAR07066 (EC 2.4.1.17), encoded by UGT2B10 or UGT2A3 or UGT2B28 or UGT3A1 or UGT2B4 or UGT1A6 or UGT3A2 or UGT2B7 or UGT2A1 or UGT2B15 or UGT2B17 or UGT2B11 or UGT1A5 or UGT1A9 or UGT1A1 or UGT1A8 or UGT1A10 or UGT1A3 or UGT1A7 or UGT1A4.
- 4-(methylnitrosamino)-1-(3-pyridyl)-1-butanol + H+ + NADPH + O2 => 4-(methylnitrosamino)-1-(3-pyridyl-N-oxide)-1-butanol + H2O + NADP+ in the cytosol. MAR07067, no gene assigned.
- 4-(n-nitrosomethylamino)-1-(3-pyridyl)-1-butanone + H+ + NADPH + O2 => 4-[(hydroxymethyl)nitrosoamino]-1-(3-pyridinyl)-1-butanone + H2O + NADP+ in the cytosol. MAR07060 (EC 1.14.14.1), encoded by CYP3A43 or CYP3A5 or CYP2C18 or CYP1B1 or CYP2C9 or CYP2C8 or CYP1A1 or CYP3A4 or CYP3A7 or CYP2C19 or CYP3A7-CYP3A51P.
- 4-[(hydroxymethyl)nitrosoamino]-1-(3-pyridinyl)-1-butanone => 4-(nitrosoamino)-1-(3-pyridinyl)-1-butanone + formaldehyde in the cytosol. MAR07068, no gene assigned.
- 4-(nitrosoamino)-1-(3-pyridinyl)-1-butanone => 4-hydroxy-1-(3-pyridinyl)-1-butanone + nitrogen in the cytosol. MAR07069, no gene assigned.
- 4-hydroxy-1-(3-pyridinyl)-1-butanone + NADPH + O2 => 3-succinoylpyridine + H+ + H2O + NADP+ in the cytosol. MAR07070, no gene assigned.
- 4-(n-nitrosomethylamino)-1-(3-pyridyl)-1-butanone + H+ + NADPH + O2 => 4-hydroxy-4-(methylnitrosoamino)-1-(3-pyridinyl)-1-butanone + H2O + NADP+ in the cytosol. MAR07061 (EC 1.14.14.1), encoded by CYP2D6 or CYP2E1 or CYP2A13 or CYP2A7 or CYP2A6. Closed in the default model.
- 4-hydroxy-4-(methylnitrosoamino)-1-(3-pyridinyl)-1-butanone => 4-oxo-1-(3-pyridyl)-1-butanone + N-nitrosomethanamine in the cytosol. MAR07071, no gene assigned. Closed in the default model.
- 4-oxo-1-(3-pyridyl)-1-butanone + H+ + NADPH + O2 => 3-succinoylpyridine + H2O + NADP+ in the cytosol. MAR07072, no gene assigned. Closed in the default model.
- 4-(n-nitrosomethylamino)-1-(3-pyridyl)-1-butanone + H+ + NADPH + O2 => 4-(methylnitrosamino)-1-(1-oxido-3-pyridinyl)-1-butanone + H2O + NADP+ in the cytosol. MAR07062, no gene assigned.
- 1-nitronaphthalene + 2 H+ + NADPH + O2 => 1-nitronaphthalene-5,6-oxide + H2O + NADP+ in the cytosol. MAR07078 (EC 1.14.14.1), encoded by CYP3A43 or CYP3A5 or CYP2C18 or CYP1B1 or CYP2C9 or CYP2C8 or CYP1A1 or CYP3A4 or CYP3A7 or CYP2C19 or CYP3A7-CYP3A51P.
- 1-nitronaphthalene-5,6-oxide + H2O => 1-nitro-5,6-dihydroxy-dihydronaphthalene in the cytosol. MAR07081 (EC 3.3.2.9), encoded by EPHX1.
- 1-nitronaphthalene + 2 H+ + NADPH + O2 => 1-nitronaphthalene-7,8-oxide + H2O + NADP+ in the cytosol. MAR07082 (EC 1.14.14.1), encoded by CYP3A43 or CYP3A5 or CYP2C18 or CYP1B1 or CYP2C9 or CYP2C8 or CYP1A1 or CYP3A4 or CYP3A7 or CYP2C19 or CYP3A7-CYP3A51P.
- 1-nitronaphthalene + 3 H+ => 1-nitrosonaphthalene + H2O in the cytosol. MAR07085, no gene assigned.
- 1-nitrosonaphthalene + 2 H+ => N-hydroxy-1-aminonaphthalene in the cytosol. MAR07086, no gene assigned.
- 2 H+ + N-hydroxy-1-aminonaphthalene => 1-naphthylamine + H2O in the cytosol. MAR07087, no gene assigned.
- 1,1-dichloroethylene + H+ + NADPH + O2 => 2,2-dichloroacetaldehyde + H2O + NADP+ in the cytosol. MAR07088 (EC 1.14.14.1), encoded by CYP3A43 or CYP3A5 or CYP2C18 or CYP1B1 or CYP2C9 or CYP2C8 or CYP1A1 or CYP3A4 or CYP3A7 or CYP2C19 or CYP3A7-CYP3A51P.
- 2,2-dichloroacetaldehyde + H2O => 2,2-dichloro-1,1-ethanediol in the cytosol. MAR07090, no gene assigned.
- 1,2-dibromoethane + NADPH + O2 => 2-bromoacetaldehyde + H2O + hydrobromic acid + NADP+ in the cytosol. MAR07099 (EC 1.14.14.1), encoded by CYP2E1.
- PAPS + PNP => 4-nitrophenyl-sulfate + H+ + PAP in the cytosol. MAR07688 (EC 2.8.2.1), encoded by SULT1A1 or SULT1A2 or SULT1A4 or SULT1A3. Closed in the default model.
- debrisoquin + H+ + NADPH + O2 => 4-hydroxy-debrisoquine + H2O + NADP+ in the cytosol. MAR08032 (EC 1.14.13.-), encoded by CYP2C9 or CYP2C19.
- H+ + NADPH + O2 + PNP => 4-nitrocatechol + H2O + NADP+ in the cytosol. MAR08034 (EC 1.14.13.-), encoded by CYP2E1. Closed in the default model.
- H+ + lauric acid + NADPH + O2 => 12-hydroxydodecanoic acid + H2O + NADP+ in the cytosol. MAR08036 (EC 1.14.15.3), encoded by CYP4A22 or CYP4A11. Closed in the default model.
- H+ + myristic acid + NADPH + O2 => 14-hydroxytetradecanoic acid + H2O + NADP+ in the cytosol. MAR08037 (EC 1.14.15.3), encoded by CYP4A22 or CYP4A11. Closed in the default model.
- H+ + NADPH + O2 + palmitate => 16-hydroxyhexadecanoic acid + H2O + NADP+ in the cytosol. MAR08038 (EC 1.14.15.3), encoded by CYP4A22 or CYP4A11.
- coumarin + H+ + NADPH + O2 => H2O + NADP+ + umbelliferone in the cytosol. MAR08040 (EC 1.14.14.1), encoded by CYP2A13 or CYP2A7 or CYP2A6. Closed in the default model.
- antipyrine + H+ + NADPH + 0.5 O2 => edaravone + methanol + NADP+ in the cytosol. MAR08043 (EC 1.14.14.1), encoded by CYP2C18.
- H+ + NADPH + O2 + omeprazole => 5-hydroxy-omeprazole + H2O + NADP+ in the cytosol. MAR08046 (EC 1.14.13.-), encoded by CYP2C19.
- H+ + NADPH + O2 + paclitaxel => 6-hydroxypaclitaxel + H2O + NADP+ in the cytosol. MAR08049 (EC 1.14.14.1), encoded by CYP2C8. Closed in the default model.
- H+ + NADPH + O2 + tolbutamide => 4-hydroxy-tolbutamide + H2O + NADP+ in the cytosol. MAR08052 (EC 1.14.13.-), encoded by CYP2C9. Closed in the default model.
- H+ + NADPH + nifedipine + O2 => H2O + hydroxy-nifedipine + NADP+ in the cytosol. MAR08055 (EC 1.14.13.32), encoded by CYP3A4. Closed in the default model.
- ebastine + H+ + NADPH + O2 => H2O + hydroxylated-ebastine + NADP+ in the endoplasmic reticulum. MAR08059 (EC 1.14.14.1), encoded by CYP4F12. Closed in the default model.
- H+ + limonene + NADPH + O2 => (-)-trans-carveol + H2O + NADP+ in the cytosol. MAR08596 (EC 1.14.13.80), encoded by CYP2C9 or CYP2C19.
- H+ + limonene + NADPH + O2 => H2O + NADP+ + perillyl alcohol in the cytosol. MAR08598, encoded by CYP2C9 or CYP2C19. Closed in the default model.
- (+)-alpha-pinene + H+ + NADPH + O2 => alpha-pinene-oxide + H2O + NADP+ in the cytosol. MAR08601, encoded by CYP2C9 or CYP2C19. Closed in the default model.
- 4-nitrophenyl-phosphate + H2O => Pi + PNP in the extracellular. MAR09569 (EC 3.1.3.1, 3.1.3.2, 3.1.3.41), encoded by ALDH3B1 or ACP3 or ACP5 or ACP2 or ACP4 or ACP1 or PXYLP1 or ALPL or ACP6 or ALPP or ALPG or ALPI or ALDH1A3. PMID 11797369, 1730777, 388794. Closed in the default model.
Boundary reactions, extracellular, both ways: lovastatin-hydroxyacid form.
Boundary reactions, extracellular, closed by default: pitavastatin-M13.